One subsystem of AGORA2 Campylobacter ureolyticus ACS 301 V Sch3b, a genome-scale metabolic model of Campylobacter ureolyticus ACS 301 V Sch3b, version 2.01: 4 reactions and 2 genes.

1. Aminobutyraldehyde Dehydrogenase, EC 1.2.1.-, 1.2.1.19, 1.2.1.3
   4-Aminobutanal + H2O + NAD+ => 4-Aminobutanoate + 2 H+ + NADH  (cytosol)
   Genes: HMPREF9309_RS01120

2. 4-Aminobutyraldehyde:nad[c]+ oxidoreductase, EC 1.2.1.3
   4-Aminobutanal + H2O + NADP+ <=> 4-Aminobutanoate + 2 H+ + NADPH  (cytosol)
   Genes: HMPREF9309_RS01120

3. Aspartate 1-Decarboxylase, EC 4.1.1.11, 4.1.1.15
   L-aspartate + H+ => beta-alanine + CO2  (cytosol)
   Genes: HMPREF9309_RS01575

4. Beta-Aminopropion Aldehyde:NAD+ Oxidoreductase
   beta-Aminopropion aldehyde + H2O + NAD+ => beta-alanine + 2 H+ + NADH  (cytosol)
   Genes: HMPREF9309_RS01120

Genes: HMPREF9309_RS01120, HMPREF9309_RS01575

Subsystem: Beta-alanine metabolism